Arginine and proline metabolism in Corynebacterium argentoratense DSM 44202
Subsystem of KBase model GCF_000590555.1, a genome-scale metabolic model of Corynebacterium argentoratense DSM 44202. It holds 16 reactions and 13 genes.
The model file names no subsystems; reactions are grouped by the subsystem or pathway that their identifiers have in BiGG, VMH, KEGG or MetaCyc, so a group may be only a fragment of its pathway.

- 2-Oxoglutarate + N-Acetylornithine <-> L-Glutamate + 2-Acetamido-5-oxopentanoate in the cytosol. N2-Acetyl-L-ornithine:2-oxoglutarate aminotransferase (EC 2.6.1.11), encoded by CARG_RS04240.
- ATP + L-Glutamate <-> ADP + L-Glutamyl 5-phosphate in the cytosol. ATP:L-glutamate 5-phosphotransferase (EC 2.7.2.11), encoded by proB.
- NADPH + H+ + L-Glutamyl 5-phosphate -> NADP + Phosphate + L-Glutamate5-semialdehyde in the cytosol. L-glutamate-5-semialdehyde:NADP+ 5-oxidoreductase (phosphorylating) (EC 1.2.1.41), encoded by CARG_RS07285.
- L-Glutamate5-semialdehyde -> H2O + H+ + 1-Pyrroline-5-carboxylate in the cytosol. L-glutamate 5-semialdehyde dehydratase (spontaneous), no gene assigned.
- NADP + L-Proline <-> NADPH + 2 H+ + 1-Pyrroline-5-carboxylate in the cytosol. L-Proline:NADP+ 5-oxidoreductase (EC 1.5.1.2), encoded by proC.
- NAD + L-Proline <-> NADH + 2 H+ + 1-Pyrroline-5-carboxylate in the cytosol. L-Proline:NAD+ 5-oxidoreductase (EC 1.5.1.2), encoded by proC.
- Acetyl-CoA + L-Glutamate -> CoA + H+ + N-Acetyl-L-glutamate in the cytosol. Acetyl-CoA:L-glutamate N-acetyltransferase (EC 2.3.1.1), encoded by argJ.
- L-Glutamate + N-Acetylornithine <-> Ornithine + N-Acetyl-L-glutamate in the cytosol. N2-Acetyl-L-ornithine:L-glutamate N-acetyltransferase (EC 2.3.1.35), encoded by argJ.
- Ornithine + Carbamoylphosphate -> Phosphate + H+ + Citrulline in the cytosol. Carbamoyl-phosphate:L-ornithine carbamoyltransferase (EC 2.1.3.3), encoded by argF.
- Ornithine + H+ -> CO2 + Putrescine in the cytosol. L-ornithine carboxy-lyase (putrescine-forming) (EC 4.1.1.17), no gene assigned.
- ATP + N-Acetyl-L-glutamate <-> ADP + n-acetylglutamyl-phosphate in the cytosol. ATP:N-acetyl-L-glutamate 5-phosphotransferase (EC 2.7.2.8), encoded by argB.
- NADPH + H+ + n-acetylglutamyl-phosphate -> NADP + Phosphate + 2-Acetamido-5-oxopentanoate in the cytosol. N-acetyl-L-glutamate-5-semialdehyde:NADP+ 5-oxidoreductase (phosphrylating) (EC 1.2.1.38), encoded by argC.
- H2O + 4-Guanidinobutanamide -> NH3 + 4-Guanidinobutanoate in the cytosol. 4-Guanidinobutanamide amidohydrolase (EC 3.5.1.4), encoded by CARG_RS08735.
- H2O + NADP + 4-Aminobutanal -> NADPH + 2 H+ + GABA in the cytosol. 4-Aminobutyraldehyde:NAD+ oxidoreductase (EC 1.2.1.3), encoded by CARG_RS02910.
- H2O + NAD + 4-Aminobutanal -> NADH + 2 H+ + GABA in the cytosol. 4-aminobutanal:NAD+ 1-oxidoreductase (EC 1.2.1.-, 1.2.1.19, 1.2.1.3), encoded by CARG_RS02910 or CARG_RS01300.
- H2O + 3 H+ + Allophanate -> 2 CO2 + 2 NH3 in the cytosol. Urea-1-carboxylate amidohydrolase (EC 3.5.1.54), encoded by CARG_RS03390 and CARG_RS03385.

Genes: proB, argJ, CARG_RS04240, CARG_RS08735, argB, proC, CARG_RS02910, CARG_RS01300, CARG_RS07285, argC, CARG_RS03390, CARG_RS03385, argF